AGORA 1.03 Parabacteroides distasonis ATCC 8503: Ubiquinone and other terpenoid-quinone biosynthesis
Organism: Parabacteroides distasonis ATCC 8503
16 reactions and 8 genes.

1. S-adenosylmethione:2-demthylmenaquinone methyltransferase (menaquinone 8) (AMMQT8r)
   2-Demethylmenaquinone 8 + S-Adenosyl-L-methionine <=> S-Adenosyl-L-homocysteine + H+ + Menaquinone 8  (cytosol)
   Genes: 435591.18.peg.3993

2. 2-heptaprenyl-1,4-naphthoquinone methyltransferase (EC 2.1.1.163) (PHYQS)
   S-Adenosyl-L-methionine + Demethylphylloquinone <=> S-Adenosyl-L-homocysteine + H+ + phylloquinone  (cytosol)
   Genes: 435591.18.peg.2021 or 435591.18.peg.3993

3. Chorismate pyruvate lyase (CHRPL), EC 4.1.3.40
   chorismate => 4-hydroxybenzoate + pyruvate  (cytosol)

4. isochorismate synthase (ICHORS), EC 5.4.4.2
   chorismate <=> Isochorismate  (cytosol)
   Genes: 435591.18.peg.1164 or 435591.18.peg.1164

5. 2-succinyl-5-enolpyruvyl-6-hydroxy-3-cyclohexene-1-carboxylic-acid synthase (SEPHCHS)
   2-Oxoglutarate + H+ + Isochorismate => 2-Succinyl-5-enolpyruvyl-6-hydroxy-3-cyclohexene-1-carboxylate + CO2  (cytosol)
   Genes: 435591.18.peg.1165

6. 2-succinyl-6-hydroxy-2,4-cyclohexadiene-1-carboxylate synthase (SHCHCS3), EC 4.2.99.20
   2-Succinyl-5-enolpyruvyl-6-hydroxy-3-cyclohexene-1-carboxylate => 2-Succinyl-6-hydroxy-2,4-cyclohexadiene-1-carboxylate + pyruvate  (cytosol)

7. O-succinylbenzoate-CoA synthase (SUCBZS), EC 4.2.1.113
   2-Succinyl-6-hydroxy-2,4-cyclohexadiene-1-carboxylate => H2O + o-Succinylbenzoate  (cytosol)
   Genes: 435591.18.peg.1167

8. o-succinylbenzoate-CoA ligase (SUCBZL), EC 6.2.1.26
   ATP + CoA + o-Succinylbenzoate => AMP + Diphosphate + O-Succinylbenzoyl-CoA  (cytosol)
   Genes: 435591.18.peg.1168

9. naphthoate synthase (NPHS), EC 4.1.3.36
   O-Succinylbenzoyl-CoA => CoA + 1,4-Dihydroxy-2-naphthoate  (cytosol)
   Genes: 435591.18.peg.1166

10. 1,4-dihydroxy-2-naphthoate octaprenyltransferase (EC 2.5.1.74) (DHNAOPT)
   1,4-Dihydroxy-2-naphthoate + Phytyl diphosphate <=> CO2 + Demethylphylloquinone + H+ + Diphosphate  (cytosol)
   Genes: 435591.18.peg.1586

11. 1,4-dihydroxy-2-naphthoate octaprenyltransferase (DHNAOT4), EC 2.5.1.74
   1,4-Dihydroxy-2-naphthoate + H+ + all-trans-Octaprenyl diphosphate => 2-Demethylmenaquinol 8 + CO2 + Diphosphate  (cytosol)
   Genes: 435591.18.peg.1586

12. 2-octaprenyl-6-methoxyphenol hydroxylase (anaerobic) (OMPHHX3)
   2-Octaprenyl-6-methoxyphenol + 2 ATP + 3 H2O + NAD+ => 2-Octaprenyl-6-methoxy-1,4-benzoquinol + 2 ADP + 3 H+ + NADH + 2 phosphate  (cytosol)

13. 2-Octaprenyl-6-methoxy-benzoquinol methylase (OMBZLM), EC 2.1.1.201
   2-Octaprenyl-6-methoxy-1,4-benzoquinol + S-Adenosyl-L-methionine => 2-Octaprenyl-3-methyl-6-methoxy- 1,4-benzoquinol + S-Adenosyl-L-homocysteine + H+  (cytosol)

14. 2-Octaprenyl-3-methyl-6-methoxy-1,4-benzoquinol hydroxylase (anaerobic) (OMMBLHX3)
   2-Octaprenyl-3-methyl-6-methoxy- 1,4-benzoquinol + 2 ATP + 3 H2O + NAD+ => 2-Octaprenyl-3-methyl-5-hydroxy-6-methoxy-1,4-benzoquinol + 2 ADP + 3 H+ + NADH + 2 phosphate  (cytosol)

15. 3-Dimethylubiquinonol 3-methyltransferase (DMQMT), EC 2.1.1.64
   2-Octaprenyl-3-methyl-5-hydroxy-6-methoxy-1,4-benzoquinol + S-Adenosyl-L-methionine => S-Adenosyl-L-homocysteine + H+ + Ubiquinol-8  (cytosol)

16. 2-Octaprenylphenol hydroxylase (anaerobic) (OPHHX3)
   2-Octaprenylphenol + 2 ATP + 3 H2O + NAD+ => 2-Octaprenyl-6-hydroxyphenol + 2 ADP + 3 H+ + NADH + 2 phosphate  (cytosol)

Genes: 435591.18.peg.3993, 435591.18.peg.1586, 435591.18.peg.1164, 435591.18.peg.1166, 435591.18.peg.2021, 435591.18.peg.1165, 435591.18.peg.1168, 435591.18.peg.1167